One subsystem of EMBL GEMs Enterococcus saccharolyticus subsp saccharolyticus ATCC 43076, a genome-scale metabolic model of Enterococcus saccharolyticus subsp saccharolyticus ATCC 43076: 6 reactions and 1 gene.
The model file names no subsystems; reactions are grouped by the subsystem or pathway that their identifiers have in BiGG, VMH, KEGG or MetaCyc, so a group may be only a fragment of its pathway.

- H2O + 2-Hydroxyhepta-2-4-dienedioate => 4-Hydroxy-2-ketopimelate in the cytosol. 2hh24dd hydratase, no gene assigned.
- 4-Hydroxy-2-ketopimelate => Pyruvate + Succinic semialdehyde in the cytosol. 4h2kpi Lyase (EC 4.1.2.52), no gene assigned.
- Flavin adenine dinucleotide reduced + O2 + 4-Hydroxyphenylacetate => Flavin adenine dinucleotide oxidized + H2O + 3-4-Dihydroxyphenylacetate in the cytosol. 4 hydroxyphenylacetate 3 monooxygenase FADH2 (EC 1.14.14.9), no gene assigned.
- O2 + 3-4-Dihydroxyphenylacetate => H+ + 2-Hydroxy-5-carboxymethylmuconate-Semialdehyde in the cytosol. 3 4 dihydroxyphenylacetate 2 3 dioxygenase (EC 1.13.11.15), no gene assigned.
- H2O + Nicotinamide adenine dinucleotide + 2-Hydroxy-5-carboxymethylmuconate-Semialdehyde => 2 H+ + Nicotinamide adenine dinucleotide - reduced + 5-Carboxymethyl-2-hydroxymuconate in the cytosol. 4 carboxy 2 hydroxymuconate 6 semialdehyde dehydrogenase (EC 1.2.1.60), encoded by WP_016174170.1.
- 5-Carboxymethyl-2-hydroxymuconate => 5-Carboxy-2-oxohept-3-enedioate in the cytosol. 5 carboxymethyl 2 hydroxymuconate delta isomerase (EC 5.3.3.10), no gene assigned.

Subsystem: 4 hydroxyphenylacetate catabolism